One subsystem of AGORA 1.03 Pseudomonas oleovorans MOIL14HWK12, a genome-scale metabolic model of Pseudomonas oleovorans MOIL14HWK12: 19 reactions and 15 genes.

- L-aspartate(1-) + H2O + O2 => Hydrogen peroxide + Ammonium + Oxaloacetate in the cytosol. L-aspartate oxidase (EC 1.4.3.16, 1.4.3.2), encoded by g.206609.CDS.2952.
- L-aspartate(1-) + Fumarate => H+ + Iminoaspartate + Succinate in the cytosol. L-aspartate oxidase (EC 1.5.99), no gene assigned.
- Dihydroxyacetone phosphate + Iminoaspartate => 2 H2O + phosphate + quinolinate(2-) in the cytosol. quinolinate synthase (EC 2.5.1.72), encoded by g.206609.CDS.4041.
- 2 H+ + 5-Phospho-alpha-D-ribose 1-diphosphate + quinolinate(2-) => CO2 + Nicotinate D-ribonucleotide + Diphosphate in the cytosol. Nicotinate-Nucleotide Diphosphorylase (Carboxylating) (EC 2.4.2.19), encoded by g.206609.CDS.3608 or g.206609.CDS.1046.
- ATP + H+ + Nicotinate D-ribonucleotide => Deamino-NAD+ + Diphosphate in the cytosol. Nicotinate-Nucleotide Adenylyltransferase (EC 2.7.7.1, 2.7.7.18), encoded by g.206609.CDS.4429 or g.206609.CDS.4429.
- ATP + Deamino-NAD+ + Ammonium => AMP + H+ + NAD+ + Diphosphate in the cytosol. NAD synthase (nh3) (EC 6.3.1.5, 6.3.5.1), encoded by g.206609.CDS.1226 or g.206609.CDS.3328.
- ATP + Deamino-NAD+ + L-glutamine + H2O => AMP + L-glutamate(1-) + H+ + NAD+ + Diphosphate in the cytosol. NAD Synthase (Glutamine-Hydrolysing) (EC 6.3.5.1), encoded by g.206609.CDS.3328.
- 5,6-Dimethylbenzimidazole + Nicotinate D-ribonucleotide => N1-(5-Phospho-alpha-D-ribosyl)-5,6-dimethylbenzimidazole + H+ + Nicotinate in the cytosol. Nicotinate-nucleotide dimethylbenzimidazole phosphoribosyltransferase (EC 2.4.2.21), encoded by g.206609.CDS.2772.
- H+ + Nicotinate + 5-Phospho-alpha-D-ribose 1-diphosphate => Nicotinate D-ribonucleotide + Diphosphate in the cytosol. NAPRTase (EC 2.4.2.11), encoded by g.206609.CDS.3726.
- H+ + Nicotinate + alpha-D-Ribose 1-phosphate <=> Nicotinate D-ribonucleoside + phosphate in the cytosol. nucleotide phosphatase (EC 2.4.2.1), encoded by g.206609.CDS.2984.
- L-aspartate(1-) + O2 => Hydrogen peroxide + H+ + Iminoaspartate in the cytosol. L-aspartate oxidase (EC 1.4.3.16), encoded by g.206609.CDS.2952.
- ATP + NAD+ => ADP + H+ + NADP+ in the cytosol. NAD Kinase (EC 2.7.1.23), encoded by g.206609.CDS.544.
- dTTP + NAD+ => dTDP + H+ + NADP+ in the cytosol. NAD kinase (dTTP) (EC 2.7.1.23), encoded by g.206609.CDS.544.
- ATP + H+ + NMN => NAD+ + Diphosphate in the cytosol. nicotinamide-nucleotide adenylyltransferase (EC 2.7.7.1, 2.7.7.18), encoded by g.206609.CDS.4429.
- ADP + H+ + NMN => ATP + N-Ribosylnicotinamide in the cytosol. NMN phosphatase, encoded by g.206609.CDS.1658 or g.206609.CDS.3202.
- phosphate + N-Ribosylnicotinamide <=> H+ + Nicotinamide + alpha-D-Ribose 1-phosphate in the cytosol. Purine-Nucleoside Phosphorylase (EC 2.4.2, 2.4.2.1), encoded by g.206609.CDS.2984.
- H2O + Nicotinamide => Nicotinate + Ammonium in the cytosol. nicotinamidase (EC 3.5.1.19), encoded by g.206609.CDS.3880.
- NAD+ + NADPH <=> NADH + NADP+ in the cytosol. NAD(P) transhydrogenase (B-specific), encoded by g.206609.CDS.209.
- 2 H+ [extracellular space] + NADH [cytosol] + NADP+ [cytosol] => 2 H+ [cytosol] + NAD+ [cytosol] + NADPH [cytosol]. NAD(P) transhydrogenase (EC 1.6.1.1), encoded by g.206609.CDS.209.

Genes: g.206609.CDS.2952, g.206609.CDS.544, g.206609.CDS.1226, g.206609.CDS.3328, g.206609.CDS.3726, g.206609.CDS.4429, g.206609.CDS.1658, g.206609.CDS.3202, g.206609.CDS.3880, g.206609.CDS.2772, g.206609.CDS.3608, g.206609.CDS.1046, g.206609.CDS.2984, g.206609.CDS.4041, g.206609.CDS.209

Subsystem: NAD metabolism